One subsystem of Model Exported from COBRA Toolbox (emilpaulitz/PCM), a genome-scale metabolic model of an organism or community that the file does not name: 8 reactions and 70 genes (part 18 of 68).

(continued) ATTanz_1_1G70640 and ATTanz_1_2G14190 and ATTanz_1_2G29960 and ATTanz_1_3G30260 and ATTanz_1_4G14150 and ATTanz_1_5G66040 and AtCg00070 and AtCg00080 and AtCg00220 and AtCg00270 and AtCg00300 and AtCg00550 and AtCg00560 and AtCg00570 and AtCg00580 and AtCg00690 and AtCg00700) or (ATTanz_1_CG10430 and ATTanz_1_CG11350 and ATTanz_1_CG11570 and ATTanz_1_CG12230 and ATTanz_1_1G15490 and ATTanz_1_1G42390 and ATTanz_1_1G59910 and ATTanz_1_1G70640 and ATTanz_1_2G14190 and ATTanz_1_2G29960 and ATTanz_1_3G30260 and ATTanz_1_4G14150 and ATTanz_1_5G66040 and AtCg00070 and AtCg00080 and AtCg00220 and AtCg00270 and AtCg00300 and AtCg00550 and AtCg00560 and AtCg00570 and AtCg00580 and AtCg00690 and AtCg00700) or (ATTanz_1_CG10430 and ATTanz_1_CG11450 and ATTanz_1_CG11460 and ATTanz_1_CG12230 and ATTanz_1_1G15490 and ATTanz_1_1G42390 and ATTanz_1_1G59910 and ATTanz_1_1G70640 and ATTanz_1_2G14190 and ATTanz_1_2G29960 and ATTanz_1_3G30260 and ATTanz_1_4G14150 and ATTanz_1_5G66040 and AtCg00070 and AtCg00080 and AtCg00220 and AtCg00270 and AtCg00300 and AtCg00550 and AtCg00560 and AtCg00570 and AtCg00580 and AtCg00690 and AtCg00700) or (ATTanz_1_CG10500 and ATTanz_1_CG11250 and ATTanz_1_CG11570 and ATTanz_1_CG12230 and ATTanz_1_1G15490 and ATTanz_1_1G42390 and ATTanz_1_1G59910 and ATTanz_1_1G70640 and ATTanz_1_2G14190 and ATTanz_1_2G29960 and ATTanz_1_3G30260 and ATTanz_1_4G14150 and ATTanz_1_5G66040 and AtCg00070 and AtCg00080 and AtCg00220 and AtCg00270 and AtCg00300 and AtCg00550 and AtCg00560 and AtCg00570 and AtCg00580 and AtCg00690 and AtCg00700) or (ATTanz_1_CG10590 and ATTanz_1_CG11150 and ATTanz_1_CG11570 and ATTanz_1_CG12230 and ATTanz_1_1G15490 and ATTanz_1_1G42390 and ATTanz_1_1G59910 and ATTanz_1_1G70640 and ATTanz_1_2G14190 and ATTanz_1_2G29960 and ATTanz_1_3G30260 and ATTanz_1_4G14150 and ATTanz_1_5G66040 and AtCg00070 and AtCg00080 and AtCg00220 and AtCg00270 and AtCg00300 and AtCg00550 and AtCg00560 and AtCg00570 and AtCg00580 and AtCg00690 and AtCg00700) or (ATTanz_1_CG10500 and ATTanz_1_CG11360 and ATTanz_1_CG11450 and ATTanz_1_CG12230 and ATTanz_1_1G15490 and ATTanz_1_1G42390 and ATTanz_1_1G59910 and ATTanz_1_1G70640 and ATTanz_1_2G14190 and ATTanz_1_2G29960 and ATTanz_1_3G30260 and ATTanz_1_4G14150 and ATTanz_1_5G66040 and AtCg00070 and AtCg00080 and AtCg00220 and AtCg00270 and AtCg00300 and AtCg00550 and AtCg00560 and AtCg00570 and AtCg00580 and AtCg00690 and AtCg00700) or (ATTanz_1_CG10500 and ATTanz_1_CG11350 and ATTanz_1_CG11460 and ATTanz_1_CG12230 and ATTanz_1_1G15490 and ATTanz_1_1G42390 and ATTanz_1_1G59910 and ATTanz_1_1G70640 and ATTanz_1_2G14190 and ATTanz_1_2G29960 and ATTanz_1_3G30260 and ATTanz_1_4G14150 and ATTanz_1_5G66040 and AtCg00070 and AtCg00080 and AtCg00220 and AtCg00270 and AtCg00300 and AtCg00550 and AtCg00560 and AtCg00570 and AtCg00580 and AtCg00690 and AtCg00700) or (ATTanz_1_CG10590 and ATTanz_1_CG11350 and ATTanz_1_CG11360 and ATTanz_1_CG12230 and ATTanz_1_1G15490 and ATTanz_1_1G42390 and ATTanz_1_1G59910 and ATTanz_1_1G70640 and ATTanz_1_2G14190 and ATTanz_1_2G29960 and ATTanz_1_3G30260 and ATTanz_1_4G14150 and ATTanz_1_5G66040 and AtCg00070 and AtCg00080 and AtCg00220 and AtCg00270 and AtCg00300 and AtCg00550 and AtCg00560 and AtCg00570 and AtCg00580 and AtCg00690 and AtCg00700) or (ATTanz_1_CG10590 and ATTanz_1_CG11260 and ATTanz_1_CG11450 and ATTanz_1_CG12230 and ATTanz_1_1G15490 and ATTanz_1_1G42390 and ATTanz_1_1G59910 and ATTanz_1_1G70640 and ATTanz_1_2G14190 and ATTanz_1_2G29960 and ATTanz_1_3G30260 and ATTanz_1_4G14150 and ATTanz_1_5G66040 and AtCg00070 and AtCg00080 and AtCg00220 and AtCg00270 and AtCg00300 and AtCg00550 and AtCg00560 and AtCg00570 and AtCg00580 and AtCg00690 and AtCg00700) or (ATTanz_1_CG10590 and ATTanz_1_CG11250 and ATTanz_1_CG11460 and ATTanz_1_CG12230 and ATTanz_1_1G15490 and ATTanz_1_1G42390 and ATTanz_1_1G59910 and ATTanz_1_1G70640 and ATTanz_1_2G14190 and ATTanz_1_2G29960 and ATTanz_1_3G30260 and ATTanz_1_4G14150 and ATTanz_1_5G66040 and AtCg00070 and AtCg00080 and AtCg00220 and AtCg00270 and AtCg00300 and AtCg00550 and AtCg00560 and AtCg00570 and AtCg00580 and AtCg00690 and AtCg00700) or (ATTanz_1_CG10540 and ATTanz_1_CG11150 and ATTanz_1_CG11570 and ATTanz_1_CG12230 and ATTanz_1_1G15490 and ATTanz_1_1G42390 and ATTanz_1_1G59910 and ATTanz_1_1G70640 and ATTanz_1_2G14190 and ATTanz_1_2G29960 and ATTanz_1_3G30260 and ATTanz_1_4G14150 and ATTanz_1_5G66040 and AtCg00070 and AtCg00080 and AtCg00220 and AtCg00270 and AtCg00300 and AtCg00550 and AtCg00560 and AtCg00570 and AtCg00580 and AtCg00690 and AtCg00700) or (ATTanz_1_CG10540 and ATTanz_1_CG11350 and ATTanz_1_CG11360 and ATTanz_1_CG12230 and ATTanz_1_1G15490 and ATTanz_1_1G42390 and ATTanz_1_1G59910 and ATTanz_1_1G70640 and ATTanz_1_2G14190 and ATTanz_1_2G29960 and ATTanz_1_3G30260 and ATTanz_1_4G14150 and ATTanz_1_5G66040 and AtCg00070 and AtCg00080 and AtCg00220 and AtCg00270 and AtCg00300 and AtCg00550 and AtCg00560 and AtCg00570 and AtCg00580 and AtCg00690 and AtCg00700) or (ATTanz_1_CG10540 and ATTanz_1_CG11260 and ATTanz_1_CG11450 and ATTanz_1_CG12230 and ATTanz_1_1G15490 and ATTanz_1_1G42390 and ATTanz_1_1G59910 and ATTanz_1_1G70640 and ATTanz_1_2G14190 and ATTanz_1_2G29960 and ATTanz_1_3G30260 and ATTanz_1_4G14150 and ATTanz_1_5G66040 and AtCg00070 and AtCg00080 and AtCg00220 and AtCg00270 and AtCg00300 and AtCg00550 and AtCg00560 and AtCg00570 and AtCg00580 and AtCg00690 and AtCg00700) or (ATTanz_1_CG10540 and ATTanz_1_CG11250 and ATTanz_1_CG11460 and ATTanz_1_CG12230 and ATTanz_1_1G15490 and ATTanz_1_1G42390 and ATTanz_1_1G59910 and ATTanz_1_1G70640 and ATTanz_1_2G14190 and ATTanz_1_2G29960 and ATTanz_1_3G30260 and ATTanz_1_4G14150 and ATTanz_1_5G66040 and AtCg00070 and AtCg00080 and AtCg00220 and AtCg00270 and AtCg00300 and AtCg00550 and AtCg00560 and AtCg00570 and AtCg00580 and AtCg00690 and AtCg00700) or (ATTanz_1_CG10430 and ATTanz_1_CG11250 and ATTanz_1_CG11570 and ATTanz_1_CG12230 and ATTanz_1_1G15490 and ATTanz_1_1G42390 and ATTanz_1_1G59910 and ATTanz_1_1G70640 and ATTanz_1_2G14190 and ATTanz_1_2G29960 and ATTanz_1_3G30260 and ATTanz_1_4G14150 and ATTanz_1_5G66040 and AtCg00070 and AtCg00080 and AtCg00220 and AtCg00270 and AtCg00300 and AtCg00550 and AtCg00560 and AtCg00570 and AtCg00580 and AtCg00690 and AtCg00700) or (ATTanz_1_CG10430 and ATTanz_1_CG11360 and ATTanz_1_CG11450 and ATTanz_1_CG12230 and ATTanz_1_1G15490 and ATTanz_1_1G42390 and ATTanz_1_1G59910 and ATTanz_1_1G70640 and ATTanz_1_2G14190 and ATTanz_1_2G29960 and ATTanz_1_3G30260 and ATTanz_1_4G14150 and ATTanz_1_5G66040 and AtCg00070 and AtCg00080 and AtCg00220 and AtCg00270 and AtCg00300 and AtCg00550 and AtCg00560 and AtCg00570 and AtCg00580 and AtCg00690 and AtCg00700) or (ATTanz_1_CG10430 and ATTanz_1_CG11350 and ATTanz_1_CG11460 and ATTanz_1_CG12230 and ATTanz_1_1G15490 and ATTanz_1_1G42390 and ATTanz_1_1G59910 and ATTanz_1_1G70640 and ATTanz_1_2G14190 and ATTanz_1_2G29960 and ATTanz_1_3G30260 and ATTanz_1_4G14150 and ATTanz_1_5G66040 and AtCg00070 and AtCg00080 and AtCg00220 and AtCg00270 and AtCg00300 and AtCg00550 and AtCg00560 and AtCg00570 and AtCg00580 and AtCg00690 and AtCg00700) or (ATTanz_1_CG10500 and ATTanz_1_CG11150 and ATTanz_1_CG11570 and ATTanz_1_CG12230 and ATTanz_1_1G15490 and ATTanz_1_1G42390 and ATTanz_1_1G59910 and ATTanz_1_1G70640 and ATTanz_1_2G14190 and ATTanz_1_2G29960 and ATTanz_1_3G30260 and ATTanz_1_4G14150 and ATTanz_1_5G66040 and AtCg00070 and AtCg00080 and AtCg00220 and AtCg00270 and AtCg00300 and AtCg00550 and AtCg00560 and AtCg00570 and AtCg00580 and AtCg00690 and AtCg00700) or (ATTanz_1_CG10500 and ATTanz_1_CG11350 and ATTanz_1_CG11360 and ATTanz_1_CG12230 and ATTanz_1_1G15490 and ATTanz_1_1G42390 and ATTanz_1_1G59910 and ATTanz_1_1G70640 and ATTanz_1_2G14190 and ATTanz_1_2G29960 and ATTanz_1_3G30260 and ATTanz_1_4G14150 and ATTanz_1_5G66040 and AtCg00070 and AtCg00080 and AtCg00220 and AtCg00270 and AtCg00300 and AtCg00550 and AtCg00560 and AtCg00570 and AtCg00580 and AtCg00690 and AtCg00700) or (ATTanz_1_CG10500 and ATTanz_1_CG11260 and ATTanz_1_CG11450 and ATTanz_1_CG12230 and ATTanz_1_1G15490 and ATTanz_1_1G42390 and ATTanz_1_1G59910 and ATTanz_1_1G70640 and ATTanz_1_2G14190 and ATTanz_1_2G29960 and ATTanz_1_3G30260 and ATTanz_1_4G14150 and ATTanz_1_5G66040 and AtCg00070 and AtCg00080 and AtCg00220 and AtCg00270 and AtCg00300 and AtCg00550 and AtCg00560 and AtCg00570 and AtCg00580 and AtCg00690 and AtCg00700) or (ATTanz_1_CG10500 and ATTanz_1_CG11250 and ATTanz_1_CG11460 and ATTanz_1_CG12230 and ATTanz_1_1G15490 and ATTanz_1_1G42390 and ATTanz_1_1G59910 and ATTanz_1_1G70640 and ATTanz_1_2G14190 and ATTanz_1_2G29960 and ATTanz_1_3G30260 and ATTanz_1_4G14150 and ATTanz_1_5G66040 and AtCg00070 and AtCg00080 and AtCg00220 and AtCg00270 and AtCg00300 and AtCg00550 and AtCg00560 and AtCg00570 and AtCg00580 and AtCg00690 and AtCg00700) or (ATTanz_1_CG10590 and ATTanz_1_CG11260 and ATTanz_1_CG11350 and ATTanz_1_CG12230 and ATTanz_1_1G15490 and ATTanz_1_1G42390 and ATTanz_1_1G59910 and ATTanz_1_1G70640 and ATTanz_1_2G14190 and ATTanz_1_2G29960 and ATTanz_1_3G30260 and ATTanz_1_4G14150 and ATTanz_1_5G66040 and AtCg00070 and AtCg00080 and AtCg00220 and AtCg00270 and AtCg00300 and AtCg00550 and AtCg00560 and AtCg00570 and AtCg00580 and AtCg00690 and AtCg00700) or (ATTanz_1_CG10590 and ATTanz_1_CG11250 and ATTanz_1_CG11360 and ATTanz_1_CG12230 and ATTanz_1_1G15490 and ATTanz_1_1G42390 and ATTanz_1_1G59910 and ATTanz_1_1G70640 and ATTanz_1_2G14190 and ATTanz_1_2G29960 and ATTanz_1_3G30260 and ATTanz_1_4G14150 and ATTanz_1_5G66040 and AtCg00070 and AtCg00080 and AtCg00220 and AtCg00270 and AtCg00300 and AtCg00550 and AtCg00560 and AtCg00570 and AtCg00580 and AtCg00690 and AtCg00700) or (ATTanz_1_CG10590 and ATTanz_1_CG11160 and ATTanz_1_CG11450 and ATTanz_1_CG12230 and ATTanz_1_1G15490 and ATTanz_1_1G42390 and ATTanz_1_1G59910 and ATTanz_1_1G70640 and ATTanz_1_2G14190 and ATTanz_1_2G29960 and ATTanz_1_3G30260 and ATTanz_1_4G14150 and ATTanz_1_5G66040 and AtCg00070 and AtCg00080 and AtCg00220 and AtCg00270 and AtCg00300 and AtCg00550 and AtCg00560 and AtCg00570 and AtCg00580 and AtCg00690 and AtCg00700) or (ATTanz_1_CG10590 and ATTanz_1_CG11150 and ATTanz_1_CG11460 and ATTanz_1_CG12230 and ATTanz_1_1G15490 and ATTanz_1_1G42390 and ATTanz_1_1G59910 and ATTanz_1_1G70640 and ATTanz_1_2G14190 and ATTanz_1_2G29960 and ATTanz_1_3G30260 and ATTanz_1_4G14150 and ATTanz_1_5G66040 and AtCg00070 and AtCg00080 and AtCg00220 and AtCg00270 and AtCg00300 and AtCg00550 and AtCg00560 and AtCg00570 and AtCg00580 and AtCg00690 and AtCg00700) or (ATTanz_1_CG10590 and ATTanz_1_CG11030 and ATTanz_1_CG11570 and ATTanz_1_CG12230 and ATTanz_1_1G15490 and ATTanz_1_1G42390 and ATTanz_1_1G59910 and ATTanz_1_1G70640 and ATTanz_1_2G14190 and ATTanz_1_2G29960 and ATTanz_1_3G30260 and ATTanz_1_4G14150 and ATTanz_1_5G66040 and AtCg00070 and AtCg00080 and AtCg00220 and AtCg00270 and AtCg00300 and AtCg00550 and AtCg00560 and AtCg00570 and AtCg00580 and AtCg00690 and AtCg00700) or (ATTanz_1_CG10540 and ATTanz_1_CG11260 and ATTanz_1_CG11350 and ATTanz_1_CG12230 and ATTanz_1_1G15490 and ATTanz_1_1G42390 and ATTanz_1_1G59910 and ATTanz_1_1G70640 and ATTanz_1_2G14190 and ATTanz_1_2G29960 and ATTanz_1_3G30260 and ATTanz_1_4G14150 and ATTanz_1_5G66040 and AtCg00070 and AtCg00080 and AtCg00220 and AtCg00270 and AtCg00300 and AtCg00550 and AtCg00560 and AtCg00570 and AtCg00580 and AtCg00690 and AtCg00700) or (ATTanz_1_CG10540 and ATTanz_1_CG11250 and ATTanz_1_CG11360 and ATTanz_1_CG12230 and ATTanz_1_1G15490 and ATTanz_1_1G42390 and ATTanz_1_1G59910 and ATTanz_1_1G70640 and ATTanz_1_2G14190 and ATTanz_1_2G29960 and ATTanz_1_3G30260 and ATTanz_1_4G14150 and ATTanz_1_5G66040 and AtCg00070 and AtCg00080 and AtCg00220 and AtCg00270 and AtCg00300 and AtCg00550 and AtCg00560 and AtCg00570 and AtCg00580 and AtCg00690 and AtCg00700) or (ATTanz_1_CG10540 and ATTanz_1_CG11160 and ATTanz_1_CG11450 and ATTanz_1_CG12230 and ATTanz_1_1G15490 and ATTanz_1_1G42390 and ATTanz_1_1G59910 and ATTanz_1_1G70640 and ATTanz_1_2G14190 and ATTanz_1_2G29960 and ATTanz_1_3G30260 and ATTanz_1_4G14150 and ATTanz_1_5G66040 and AtCg00070 and AtCg00080 and AtCg00220 and AtCg00270 and AtCg00300 and AtCg00550 and AtCg00560 and AtCg00570 and AtCg00580 and AtCg00690 and AtCg00700) or (ATTanz_1_CG10540 and ATTanz_1_CG11150 and ATTanz_1_CG11460 and ATTanz_1_CG12230 and ATTanz_1_1G15490 and ATTanz_1_1G42390 and ATTanz_1_1G59910 and ATTanz_1_1G70640 and ATTanz_1_2G14190 and ATTanz_1_2G29960 and ATTanz_1_3G30260 and ATTanz_1_4G14150 and ATTanz_1_5G66040 and AtCg00070 and AtCg00080 and AtCg00220 and AtCg00270 and AtCg00300 and AtCg00550 and AtCg00560 and AtCg00570 and AtCg00580 and AtCg00690 and AtCg00700) or (ATTanz_1_CG10430 and ATTanz_1_CG11150 and ATTanz_1_CG11570 and ATTanz_1_CG12230 and ATTanz_1_1G15490 and ATTanz_1_1G42390 and ATTanz_1_1G59910 and ATTanz_1_1G70640 and ATTanz_1_2G14190 and ATTanz_1_2G29960 and ATTanz_1_3G30260 and ATTanz_1_4G14150 and ATTanz_1_5G66040 and AtCg00070 and AtCg00080 and AtCg00220 and AtCg00270 and AtCg00300 and AtCg00550 and AtCg00560 and AtCg00570 and AtCg00580 and AtCg00690 and AtCg00700) or (ATTanz_1_CG10540 and ATTanz_1_CG11030 and ATTanz_1_CG11570 and ATTanz_1_CG12230 and ATTanz_1_1G15490 and ATTanz_1_1G42390 and ATTanz_1_1G59910 and ATTanz_1_1G70640 and ATTanz_1_2G14190 and ATTanz_1_2G29960 and ATTanz_1_3G30260 and ATTanz_1_4G14150 and ATTanz_1_5G66040 and AtCg00070 and AtCg00080 and AtCg00220 and AtCg00270 and AtCg00300 and AtCg00550 and AtCg00560 and AtCg00570 and AtCg00580 and AtCg00690 and AtCg00700) or (ATTanz_1_CG10430 and ATTanz_1_CG11350 and ATTanz_1_CG11360 and ATTanz_1_CG12230 and ATTanz_1_1G15490 and ATTanz_1_1G42390 and ATTanz_1_1G59910 and ATTanz_1_1G70640 and ATTanz_1_2G14190 and ATTanz_1_2G29960 and ATTanz_1_3G30260 and ATTanz_1_4G14150 and ATTanz_1_5G66040 and AtCg00070 and AtCg00080 and AtCg00220 and AtCg00270 and AtCg00300 and AtCg00550 and AtCg00560 and AtCg00570 and AtCg00580 and AtCg00690 and AtCg00700) or (ATTanz_1_CG10430 and ATTanz_1_CG11260 and ATTanz_1_CG11450 and ATTanz_1_CG12230 and ATTanz_1_1G15490 and ATTanz_1_1G42390 and ATTanz_1_1G59910 and ATTanz_1_1G70640 and ATTanz_1_2G14190 and ATTanz_1_2G29960 and ATTanz_1_3G30260 and ATTanz_1_4G14150 and ATTanz_1_5G66040 and AtCg00070 and AtCg00080 and AtCg00220 and AtCg00270 and AtCg00300 and AtCg00550 and AtCg00560 and AtCg00570 and AtCg00580 and AtCg00690 and AtCg00700) or (ATTanz_1_CG10430 and ATTanz_1_CG11250 and ATTanz_1_CG11460 and ATTanz_1_CG12230 and ATTanz_1_1G15490 and ATTanz_1_1G42390 and ATTanz_1_1G59910 and ATTanz_1_1G70640 and ATTanz_1_2G14190 and ATTanz_1_2G29960 and ATTanz_1_3G30260 and ATTanz_1_4G14150 and ATTanz_1_5G66040 and AtCg00070 and AtCg00080 and AtCg00220 and AtCg00270 and AtCg00300 and AtCg00550 and AtCg00560 and AtCg00570 and AtCg00580 and AtCg00690 and AtCg00700) or (ATTanz_1_CG10500 and ATTanz_1_CG11260 and ATTanz_1_CG11350 and ATTanz_1_CG12230 and ATTanz_1_1G15490 and ATTanz_1_1G42390 and ATTanz_1_1G59910 and ATTanz_1_1G70640 and ATTanz_1_2G14190 and ATTanz_1_2G29960 and ATTanz_1_3G30260 and ATTanz_1_4G14150 and ATTanz_1_5G66040 and AtCg00070 and AtCg00080 and AtCg00220 and AtCg00270 and AtCg00300 and AtCg00550 and AtCg00560 and AtCg00570 and AtCg00580 and AtCg00690 and AtCg00700) or (ATTanz_1_CG10500 and ATTanz_1_CG11250 and ATTanz_1_CG11360 and ATTanz_1_CG12230 and ATTanz_1_1G15490 and ATTanz_1_1G42390 and ATTanz_1_1G59910 and ATTanz_1_1G70640 and ATTanz_1_2G14190 and ATTanz_1_2G29960 and ATTanz_1_3G30260 and ATTanz_1_4G14150 and ATTanz_1_5G66040 and AtCg00070 and AtCg00080 and AtCg00220 and AtCg00270 and AtCg00300 and AtCg00550 and AtCg00560 and AtCg00570 and AtCg00580 and AtCg00690 and AtCg00700) or (ATTanz_1_CG10500 and ATTanz_1_CG11160 and ATTanz_1_CG11450 and ATTanz_1_CG12230 and ATTanz_1_1G15490 and ATTanz_1_1G42390 and ATTanz_1_1G59910 and ATTanz_1_1G70640 and ATTanz_1_2G14190 and ATTanz_1_2G29960 and ATTanz_1_3G30260 and ATTanz_1_4G14150 and ATTanz_1_5G66040 and AtCg00070 and AtCg00080 and AtCg00220 and AtCg00270 and AtCg00300 and AtCg00550 and AtCg00560 and AtCg00570 and AtCg00580 and AtCg00690 and AtCg00700) or (ATTanz_1_CG10500 and ATTanz_1_CG11150 and ATTanz_1_CG11460 and ATTanz_1_CG12230 and ATTanz_1_1G15490 and ATTanz_1_1G42390 and ATTanz_1_1G59910 and ATTanz_1_1G70640 and ATTanz_1_2G14190 and ATTanz_1_2G29960 and ATTanz_1_3G30260 and ATTanz_1_4G14150 and ATTanz_1_5G66040 and AtCg00070 and AtCg00080 and AtCg00220 and AtCg00270 and AtCg00300 and AtCg00550 and AtCg00560 and AtCg00570 and AtCg00580 and AtCg00690 and AtCg00700) or (ATTanz_1_CG10590 and ATTanz_1_CG11250 and ATTanz_1_CG11260 and ATTanz_1_CG12230 and ATTanz_1_1G15490 and ATTanz_1_1G42390 and ATTanz_1_1G59910 and ATTanz_1_1G70640 and ATTanz_1_2G14190 and ATTanz_1_2G29960 and ATTanz_1_3G30260 and ATTanz_1_4G14150 and ATTanz_1_5G66040 and AtCg00070 and AtCg00080 and AtCg00220 and AtCg00270 and AtCg00300 and AtCg00550 and AtCg00560 and AtCg00570 and AtCg00580 and AtCg00690 and AtCg00700) or (ATTanz_1_CG10590 and ATTanz_1_CG11160 and ATTanz_1_CG11350 and ATTanz_1_CG12230 and ATTanz_1_1G15490 and ATTanz_1_1G42390 and ATTanz_1_1G59910 and ATTanz_1_1G70640 and ATTanz_1_2G14190 and ATTanz_1_2G29960 and ATTanz_1_3G30260 and ATTanz_1_4G14150 and ATTanz_1_5G66040 and AtCg00070 and AtCg00080 and AtCg00220 and AtCg00270 and AtCg00300 and AtCg00550 and AtCg00560 and AtCg00570 and AtCg00580 and AtCg00690 and AtCg00700) or (ATTanz_1_CG10590 and ATTanz_1_CG11150 and ATTanz_1_CG11360 and ATTanz_1_CG12230 and ATTanz_1_1G15490 and ATTanz_1_1G42390 and ATTanz_1_1G59910 and ATTanz_1_1G70640 and ATTanz_1_2G14190 and ATTanz_1_2G29960 and ATTanz_1_3G30260 and ATTanz_1_4G14150 and ATTanz_1_5G66040 and AtCg00070 and AtCg00080 and AtCg00220 and AtCg00270 and AtCg00300 and AtCg00550 and AtCg00560 and AtCg00570 and AtCg00580 and AtCg00690 and AtCg00700) or (ATTanz_1_CG10500 and ATTanz_1_CG11030 and ATTanz_1_CG11570 and ATTanz_1_CG12230 and ATTanz_1_1G15490 and ATTanz_1_1G42390 and ATTanz_1_1G59910 and ATTanz_1_1G70640 and ATTanz_1_2G14190 and ATTanz_1_2G29960 and ATTanz_1_3G30260 and ATTanz_1_4G14150 and ATTanz_1_5G66040 and AtCg00070 and AtCg00080 and AtCg00220 and AtCg00270 and AtCg00300 and AtCg00550 and AtCg00560 and AtCg00570 and AtCg00580 and AtCg00690 and AtCg00700) or (ATTanz_1_CG10590 and ATTanz_1_CG10930 and ATTanz_1_CG11570 and ATTanz_1_CG12230 and ATTanz_1_1G15490 and ATTanz_1_1G42390 and ATTanz_1_1G59910 and ATTanz_1_1G70640 and ATTanz_1_2G14190 and ATTanz_1_2G29960 and ATTanz_1_3G30260 and ATTanz_1_4G14150 and ATTanz_1_5G66040 and AtCg00070 and AtCg00080 and AtCg00220 and AtCg00270 and AtCg00300 and AtCg00550 and AtCg00560 and AtCg00570 and AtCg00580 and AtCg00690 and AtCg00700) or (ATTanz_1_CG10590 and ATTanz_1_CG11040 and ATTanz_1_CG11450 and ATTanz_1_CG12230 and ATTanz_1_1G15490 and ATTanz_1_1G42390 and ATTanz_1_1G59910 and ATTanz_1_1G70640 and ATTanz_1_2G14190 and ATTanz_1_2G29960 and ATTanz_1_3G30260 and ATTanz_1_4G14150 and ATTanz_1_5G66040 and AtCg00070 and AtCg00080 and AtCg00220 and AtCg00270 and AtCg00300 and AtCg00550 and AtCg00560 and AtCg00570 and AtCg00580 and AtCg00690 and AtCg00700) or (ATTanz_1_CG10590 and ATTanz_1_CG11030 and ATTanz_1_CG11460 and ATTanz_1_CG12230 and ATTanz_1_1G15490 and ATTanz_1_1G42390 and ATTanz_1_1G59910 and ATTanz_1_1G70640 and ATTanz_1_2G14190 and ATTanz_1_2G29960 and ATTanz_1_3G30260 and ATTanz_1_4G14150 and ATTanz_1_5G66040 and AtCg00070 and AtCg00080 and AtCg00220 and AtCg00270 and AtCg00300 and AtCg00550 and AtCg00560 and AtCg00570 and AtCg00580 and AtCg00690 and AtCg00700) or (ATTanz_1_CG10540 and ATTanz_1_CG11250 and ATTanz_1_CG11260 and ATTanz_1_CG12230 and ATTanz_1_1G15490 and ATTanz_1_1G42390 and ATTanz_1_1G59910 and ATTanz_1_1G70640 and ATTanz_1_2G14190 and ATTanz_1_2G29960 and ATTanz_1_3G30260 and ATTanz_1_4G14150 and ATTanz_1_5G66040 and AtCg00070 and AtCg00080 and AtCg00220 and AtCg00270 and AtCg00300 and AtCg00550 and AtCg00560 and AtCg00570 and AtCg00580 and AtCg00690 and AtCg00700) or (ATTanz_1_CG10540 and ATTanz_1_CG11160 and ATTanz_1_CG11350 and ATTanz_1_CG12230 and ATTanz_1_1G15490 and ATTanz_1_1G42390 and ATTanz_1_1G59910 and ATTanz_1_1G70640 and ATTanz_1_2G14190 and ATTanz_1_2G29960 and ATTanz_1_3G30260 and ATTanz_1_4G14150 and ATTanz_1_5G66040 and AtCg00070 and AtCg00080 and AtCg00220 and AtCg00270 and AtCg00300 and AtCg00550 and AtCg00560 and AtCg00570 and AtCg00580 and AtCg00690 and AtCg00700) or (ATTanz_1_CG10540 and ATTanz_1_CG11150 and ATTanz_1_CG11360 and ATTanz_1_CG12230 and ATTanz_1_1G15490 and ATTanz_1_1G42390 and ATTanz_1_1G59910 and ATTanz_1_1G70640 and ATTanz_1_2G14190 and ATTanz_1_2G29960 and ATTanz_1_3G30260 and ATTanz_1_4G14150 and ATTanz_1_5G66040 and AtCg00070 and AtCg00080 and AtCg00220 and AtCg00270 and AtCg00300 and AtCg00550 and AtCg00560 and AtCg00570 and AtCg00580 and AtCg00690 and AtCg00700) or (ATTanz_1_CG10540 and ATTanz_1_CG10930 and ATTanz_1_CG11570 and ATTanz_1_CG12230 and ATTanz_1_1G15490 and ATTanz_1_1G42390 and ATTanz_1_1G59910 and ATTanz_1_1G70640 and ATTanz_1_2G14190 and ATTanz_1_2G29960 and ATTanz_1_3G30260 and ATTanz_1_4G14150 and ATTanz_1_5G66040 and AtCg00070 and AtCg00080 and AtCg00220 and AtCg00270 and AtCg00300 and AtCg00550 and AtCg00560 and AtCg00570 and AtCg00580 and AtCg00690 and AtCg00700) or (ATTanz_1_CG10430 and ATTanz_1_CG11260 and ATTanz_1_CG11350 and ATTanz_1_CG12230 and ATTanz_1_1G15490 and ATTanz_1_1G42390 and ATTanz_1_1G59910 and ATTanz_1_1G70640 and ATTanz_1_2G14190 and ATTanz_1_2G29960 and ATTanz_1_3G30260 and ATTanz_1_4G14150 and ATTanz_1_5G66040 and AtCg00070 and AtCg00080 and AtCg00220 and AtCg00270 and AtCg00300 and AtCg00550 and AtCg00560 and AtCg00570 and AtCg00580 and AtCg00690 and AtCg00700) or (ATTanz_1_CG10430 and ATTanz_1_CG11250 and ATTanz_1_CG11360 and ATTanz_1_CG12230 and ATTanz_1_1G15490 and ATTanz_1_1G42390 and ATTanz_1_1G59910 and ATTanz_1_1G70640 and ATTanz_1_2G14190 and ATTanz_1_2G29960 and ATTanz_1_3G30260 and ATTanz_1_4G14150 and ATTanz_1_5G66040 and AtCg00070 and AtCg00080 and AtCg00220 and AtCg00270 and AtCg00300 and AtCg00550 and AtCg00560 and AtCg00570 and AtCg00580 and AtCg00690 and AtCg00700) or (ATTanz_1_CG10430 and ATTanz_1_CG11160 and ATTanz_1_CG11450 and ATTanz_1_CG12230 and ATTanz_1_1G15490 and ATTanz_1_1G42390 and ATTanz_1_1G59910 and ATTanz_1_1G70640 and ATTanz_1_2G14190 and ATTanz_1_2G29960 and ATTanz_1_3G30260 and ATTanz_1_4G14150 and ATTanz_1_5G66040 and AtCg00070 and AtCg00080 and AtCg00220 and AtCg00270 and AtCg00300 and AtCg00550 and AtCg00560 and AtCg00570 and AtCg00580 and AtCg00690 and AtCg00700) or (ATTanz_1_CG10430 and ATTanz_1_CG11150 and ATTanz_1_CG11460 and ATTanz_1_CG12230 and ATTanz_1_1G15490 and ATTanz_1_1G42390 and ATTanz_1_1G59910 and ATTanz_1_1G70640 and ATTanz_1_2G14190 and ATTanz_1_2G29960 and ATTanz_1_3G30260 and ATTanz_1_4G14150 and ATTanz_1_5G66040 and AtCg00070 and AtCg00080 and AtCg00220 and AtCg00270 and AtCg00300 and AtCg00550 and AtCg00560 and AtCg00570 and AtCg00580 and AtCg00690 and AtCg00700) or (ATTanz_1_CG10540 and ATTanz_1_CG11040 and ATTanz_1_CG11450 and ATTanz_1_CG12230 and ATTanz_1_1G15490 and ATTanz_1_1G42390 and ATTanz_1_1G59910 and ATTanz_1_1G70640 and ATTanz_1_2G14190 and ATTanz_1_2G29960 and ATTanz_1_3G30260 and ATTanz_1_4G14150 and ATTanz_1_5G66040 and AtCg00070 and AtCg00080 and AtCg00220 and AtCg00270 and AtCg00300 and AtCg00550 and AtCg00560 and AtCg00570 and AtCg00580 and AtCg00690 and AtCg00700) or (ATTanz_1_CG10540 and ATTanz_1_CG11030 and ATTanz_1_CG11460 and ATTanz_1_CG12230 and ATTanz_1_1G15490 and ATTanz_1_1G42390 and ATTanz_1_1G59910 and ATTanz_1_1G70640 and ATTanz_1_2G14190 and ATTanz_1_2G29960 and ATTanz_1_3G30260 and ATTanz_1_4G14150 and ATTanz_1_5G66040 and AtCg00070 and AtCg00080 and AtCg00220 and AtCg00270 and AtCg00300 and AtCg00550 and AtCg00560 and AtCg00570 and AtCg00580 and AtCg00690 and AtCg00700) or (ATTanz_1_CG10430 and ATTanz_1_CG11030 and ATTanz_1_CG11570 and ATTanz_1_CG12230 and ATTanz_1_1G15490 and ATTanz_1_1G42390 and ATTanz_1_1G59910 and ATTanz_1_1G70640 and ATTanz_1_2G14190 and ATTanz_1_2G29960 and ATTanz_1_3G30260 and ATTanz_1_4G14150 and ATTanz_1_5G66040 and AtCg00070 and AtCg00080 and AtCg00220 and AtCg00270 and AtCg00300 and AtCg00550 and AtCg00560 and AtCg00570 and AtCg00580 and AtCg00690 and AtCg00700) or (ATTanz_1_CG10500 and ATTanz_1_CG11250 and ATTanz_1_CG11260 and ATTanz_1_CG12230 and ATTanz_1_1G15490 and ATTanz_1_1G42390 and ATTanz_1_1G59910 and ATTanz_1_1G70640 and ATTanz_1_2G14190 and ATTanz_1_2G29960 and ATTanz_1_3G30260 and ATTanz_1_4G14150 and ATTanz_1_5G66040 and AtCg00070 and AtCg00080 and AtCg00220 and AtCg00270 and AtCg00300 and AtCg00550 and AtCg00560 and AtCg00570 and AtCg00580 and AtCg00690 and AtCg00700) or (ATTanz_1_CG10500 and ATTanz_1_CG11160 and ATTanz_1_CG11350 and ATTanz_1_CG12230 and ATTanz_1_1G15490 and ATTanz_1_1G42390 and ATTanz_1_1G59910 and ATTanz_1_1G70640 and ATTanz_1_2G14190 and ATTanz_1_2G29960 and ATTanz_1_3G30260 and ATTanz_1_4G14150 and ATTanz_1_5G66040 and AtCg00070 and AtCg00080 and AtCg00220 and AtCg00270 and AtCg00300 and AtCg00550 and AtCg00560 and AtCg00570 and AtCg00580 and AtCg00690 and AtCg00700) or (ATTanz_1_CG10500 and ATTanz_1_CG11150 and ATTanz_1_CG11360 and ATTanz_1_CG12230 and ATTanz_1_1G15490 and ATTanz_1_1G42390 and ATTanz_1_1G59910 and ATTanz_1_1G70640 and ATTanz_1_2G14190 and ATTanz_1_2G29960 and ATTanz_1_3G30260 and ATTanz_1_4G14150 and ATTanz_1_5G66040 and AtCg00070 and AtCg00080 and AtCg00220 and AtCg00270 and AtCg00300 and AtCg00550 and AtCg00560 and AtCg00570 and AtCg00580 and AtCg00690 and AtCg00700) or (ATTanz_1_CG10590 and ATTanz_1_CG11160 and ATTanz_1_CG11250 and ATTanz_1_CG12230 and ATTanz_1_1G15490 and ATTanz_1_1G42390 and ATTanz_1_1G59910 and ATTanz_1_1G70640 and ATTanz_1_2G14190 and ATTanz_1_2G29960 and ATTanz_1_3G30260 and ATTanz_1_4G14150 and ATTanz_1_5G66040 and AtCg00070 and AtCg00080 and AtCg00220 and AtCg00270 and AtCg00300 and AtCg00550 and AtCg00560 and AtCg00570 and AtCg00580 and AtCg00690 and AtCg00700) or (ATTanz_1_CG10590 and ATTanz_1_CG11150 and ATTanz_1_CG11260 and ATTanz_1_CG12230 and ATTanz_1_1G15490 and ATTanz_1_1G42390 and ATTanz_1_1G59910 and ATTanz_1_1G70640 and ATTanz_1_2G14190 and ATTanz_1_2G29960 and ATTanz_1_3G30260 and ATTanz_1_4G14150 and ATTanz_1_5G66040 and AtCg00070 and AtCg00080 and AtCg00220 and AtCg00270 and AtCg00300 and AtCg00550 and AtCg00560 and AtCg00570 and AtCg00580 and AtCg00690 and AtCg00700) or (ATTanz_1_CG10500 and ATTanz_1_CG10930 and ATTanz_1_CG11570 and ATTanz_1_CG12230 and ATTanz_1_1G15490 and ATTanz_1_1G42390 and ATTanz_1_1G59910 and ATTanz_1_1G70640 and ATTanz_1_2G14190 and ATTanz_1_2G29960 and ATTanz_1_3G30260 and ATTanz_1_4G14150 and ATTanz_1_5G66040 and AtCg00070 and AtCg00080 and AtCg00220 and AtCg00270 and AtCg00300 and AtCg00550 and AtCg00560 and AtCg00570 and AtCg00580 and AtCg00690 and AtCg00700) or (ATTanz_1_CG10500 and ATTanz_1_CG11040 and ATTanz_1_CG11450 and ATTanz_1_CG12230 and ATTanz_1_1G15490 and ATTanz_1_1G42390 and ATTanz_1_1G59910 and ATTanz_1_1G70640 and ATTanz_1_2G14190 and ATTanz_1_2G29960 and ATTanz_1_3G30260 and ATTanz_1_4G14150 and ATTanz_1_5G66040 and AtCg00070 and AtCg00080 and AtCg00220 and AtCg00270 and AtCg00300 and AtCg00550 and AtCg00560 and AtCg00570 and AtCg00580 and AtCg00690 and AtCg00700) or (ATTanz_1_CG10500 and ATTanz_1_CG11030 and ATTanz_1_CG11460 and ATTanz_1_CG12230 and ATTanz_1_1G15490 and ATTanz_1_1G42390 and ATTanz_1_1G59910 and ATTanz_1_1G70640 and ATTanz_1_2G14190 and ATTanz_1_2G29960 and ATTanz_1_3G30260 and ATTanz_1_4G14150 and ATTanz_1_5G66040 and AtCg00070 and AtCg00080 and AtCg00220 and AtCg00270 and AtCg00300 and AtCg00550 and AtCg00560 and AtCg00570 and AtCg00580 and AtCg00690 and AtCg00700) or (ATTanz_1_CG10590 and ATTanz_1_CG11040 and ATTanz_1_CG11350 and ATTanz_1_CG12230 and ATTanz_1_1G15490 and ATTanz_1_1G42390 and ATTanz_1_1G59910 and ATTanz_1_1G70640 and ATTanz_1_2G14190 and ATTanz_1_2G29960 and ATTanz_1_3G30260 and ATTanz_1_4G14150 and ATTanz_1_5G66040 and AtCg00070 and AtCg00080 and AtCg00220 and AtCg00270 and AtCg00300 and AtCg00550 and AtCg00560 and AtCg00570 and AtCg00580 and AtCg00690 and AtCg00700) or (ATTanz_1_CG10590 and ATTanz_1_CG11030 and ATTanz_1_CG11360 and ATTanz_1_CG12230 and ATTanz_1_1G15490 and ATTanz_1_1G42390 and ATTanz_1_1G59910 and ATTanz_1_1G70640 and ATTanz_1_2G14190 and ATTanz_1_2G29960 and ATTanz_1_3G30260 and ATTanz_1_4G14150 and ATTanz_1_5G66040 and AtCg00070 and AtCg00080 and AtCg00220 and AtCg00270 and AtCg00300 and AtCg00550 and AtCg00560 and AtCg00570 and AtCg00580 and AtCg00690 and AtCg00700) or (ATTanz_1_CG10590 and ATTanz_1_CG10940 and ATTanz_1_CG11450 and ATTanz_1_CG12230 and ATTanz_1_1G15490 and ATTanz_1_1G42390 and ATTanz_1_1G59910 and ATTanz_1_1G70640 and ATTanz_1_2G14190 and ATTanz_1_2G29960 and ATTanz_1_3G30260 and ATTanz_1_4G14150 and ATTanz_1_5G66040 and AtCg00070 and AtCg00080 and AtCg00220 and AtCg00270 and AtCg00300 and AtCg00550 and AtCg00560 and AtCg00570 and AtCg00580 and AtCg00690 and AtCg00700) or (ATTanz_1_CG10590 and ATTanz_1_CG10930 and ATTanz_1_CG11460 and ATTanz_1_CG12230 and ATTanz_1_1G15490 and ATTanz_1_1G42390 and ATTanz_1_1G59910 and ATTanz_1_1G70640 and ATTanz_1_2G14190 and ATTanz_1_2G29960 and ATTanz_1_3G30260 and ATTanz_1_4G14150 and ATTanz_1_5G66040 and AtCg00070 and AtCg00080 and AtCg00220 and AtCg00270 and AtCg00300 and AtCg00550 and AtCg00560 and AtCg00570 and AtCg00580 and AtCg00690 and AtCg00700) or (ATTanz_1_CG10540 and ATTanz_1_CG11160 and ATTanz_1_CG11250 and ATTanz_1_CG12230 and ATTanz_1_1G15490 and ATTanz_1_1G42390 and ATTanz_1_1G59910 and ATTanz_1_1G70640 and ATTanz_1_2G14190 and ATTanz_1_2G29960 and ATTanz_1_3G30260 and ATTanz_1_4G14150 and ATTanz_1_5G66040 and AtCg00070 and AtCg00080 and AtCg00220 and AtCg00270 and AtCg00300 and AtCg00550 and AtCg00560 and AtCg00570 and AtCg00580 and AtCg00690 and AtCg00700) or (ATTanz_1_CG10540 and ATTanz_1_CG11150 and ATTanz_1_CG11260 and ATTanz_1_CG12230 and ATTanz_1_1G15490 and ATTanz_1_1G42390 and ATTanz_1_1G59910 and ATTanz_1_1G70640 and

Subsystem: Water-water cycle